erythritol biosynthesis I in an organism or community that the file does not name
Subsystem of GCA_001729785.1 (dienerlab/2026_strain_course), a genome-scale metabolic model of an organism or community that the file does not name. It holds 5 reactions and 10 genes.

reaction | equation | compartment | EC | gene rule | PMID
rxn00536_c0: Ethanol:NADP+ oxidoreductase | NADP + Ethanol <=> H+ + NADPH + Acetaldehyde | cytosol | 1.1.1.2 | CP017183_1_2424 or CP017183_1_3032 or CP017183_1_3636 or CP017183_1_3646 or CP017183_1_3647 or CP017183_1_3833 or CP017183_1_4234 | -
rxn00765_c0: Glycerol:NADP+ oxidoreductase | NADP + Glycerol <=> H+ + NADPH + D-Glyceraldehyde | cytosol | 1.1.1.21 | CP017183_1_2157 or CP017183_1_2160 or CP017183_1_2424 or CP017183_1_3032 or CP017183_1_3636 or CP017183_1_3646 or CP017183_1_3647 or CP017183_1_3833 or CP017183_1_4234 or CP017183_1_813 | -
rxn01609_c0: (R)-Mevalonate:NADP+ oxidoreductase | NADPH + Mevaldate => NADP + Mevalonic acid | cytosol | 1.1.1.2 | CP017183_1_2424 or CP017183_1_3032 or CP017183_1_3636 or CP017183_1_3646 or CP017183_1_3647 or CP017183_1_3833 or CP017183_1_4234 | -
rxn01939_c0: indole-3-ethanol:NADP+ oxidoreductase | NADP + Tryptophol <=> H+ + NADPH + Indoleacetaldehyde | cytosol | 1.1.1.2 | CP017183_1_2424 or CP017183_1_3032 or CP017183_1_3636 or CP017183_1_3646 or CP017183_1_3647 or CP017183_1_3833 or CP017183_1_4234 | -
rxn03546_c0: 6-Hydroxyhexanoate:NADP+ oxidoreductase | NADP + 6-Hydroxyhexanoate <=> H+ + NADPH + 6-Oxohexanoate | cytosol | 1.1.1.2 | CP017183_1_2424 or CP017183_1_3032 or CP017183_1_3636 or CP017183_1_3646 or CP017183_1_3647 or CP017183_1_3833 or CP017183_1_4234 | -

Genes: CP017183_1_2424, CP017183_1_3032, CP017183_1_3636, CP017183_1_3646, CP017183_1_3647, CP017183_1_3833, CP017183_1_4234, CP017183_1_2157, CP017183_1_2160, CP017183_1_813